The Consensus Genome-Scale Metabolic Model of Yeast (hongzhonglu/digital_cell_course): Transport[c, e]
Organism: Saccharomyces cerevisiae S288C
3 reactions and 1 gene.

1. hydrogen sulfide transport (r_4700)
   hydrogen sulfide [cytoplasm] -> hydrogen sulfide [extracellular]
   Genes: SOA1
   Note: Sulfur volatiles curation (PR #296)

2. alkanesulfonate transport (r_4704)
   alkanesulfonate [extracellular] -> alkanesulfonate [cytoplasm]
   Genes: SOA1
   Note: Sulfur volatiles curation (PR #296)

3. taurocholate transport (r_4705)
   taurocholate [extracellular] -> taurocholate [cytoplasm]
   Genes: SOA1
   Note: Sulfur volatiles curation (PR #296)